One subsystem of model (cdalldorf/coralme), a genome-scale metabolic model of an organism or community that the file does not name: 3 reactions and 2 genes.
The model file names no subsystems; reactions are grouped by the subsystem or pathway that their identifiers have in BiGG, VMH, KEGG or MetaCyc, so a group may be only a fragment of its pathway.

- gly-glu-L + H2O ⇌ L-Glutamate + Glycine in the cytosol. Aminopeptidase (EC 3.4.13.9), encoded by G_PA14_58375 [JHW37_24050].
- N2-Acetyl-L-ornithine + L-Glutamate ⇌ N-Acetyl-L-glutamate + Ornithine in the cytosol. Ornithine transacetylase (EC 2.3.1.35, 2.3.1.1), encoded by G_PA14_57210 [JHW37_23565]. Rhea 15349, 15350; KEGG R02282; MetaNetX MNXR102221.
- gly-pro-L + H2O → Glycine + L-Proline in the cytosol. Aminopeptidase (EC 3.4.13.9), encoded by G_PA14_58375 [JHW37_24050].

Genes: G_PA14_57210, G_PA14_58375

Subsystem: Amino Acid Metabolism